AGORA2 Treponema vincentii ATCC 35580: Pentose phosphate pathway
Organism: Treponema vincentii ATCC 35580
12 reactions and 10 genes.

1. arabinose isomerase, EC 5.3.1.3
   D-Arabinose <-> D-ribulose  (cytosol)

2. Deoxyribokinase, EC 2.7.1.15
   ATP + 2-deoxy-D-ribose -> 2-deoxy-D-ribose 5-phosphate(2-) + ADP + H+  (cytosol)
   Genes: TREVI0001_RS05460

3. 2-Deoxy-D-ribose-5-phosphate acetaldehyde-lyase, EC 4.1.2.4
   2-deoxy-D-ribose 5-phosphate(2-) <-> Acetaldehyde + Glyceraldehyde 3-phosphate  (cytosol)
   Genes: TREVI0001_RS06140

4. 2-dehydro-3-deoxy-D-gluconate-6-phosphate, EC 4.1.2.14
   2-Dehydro-3-deoxy-D-gluconate 6-phosphate <-> Glyceraldehyde 3-phosphate + Pyruvate  (cytosol)
   Genes: TREVI0001_RS04650 and TREVI0001_RS04650

5. Transketolase, EC 2.2.1.1
   alpha-D-Ribose 5-phosphate + D-xylulose 5-phosphate(2-) <-> Glyceraldehyde 3-phosphate + Sedoheptulose 7-phosphate  (cytosol)
   Genes: TREVI0001_RS10905

6. Transketolase, EC 2.2.1.1
   D-Erythrose 4-phosphate + D-xylulose 5-phosphate(2-) <-> D-Fructose 6-phosphate + Glyceraldehyde 3-phosphate  (cytosol)
   Genes: TREVI0001_RS10905

7. ATPSedoheptulose 7-phosphate 1-phosphotransferase, EC 2.7.1.11
   ATP + Sedoheptulose 7-phosphate -> ADP + H+ + Sedoheptulose 1,7-bisphosphate  (cytosol)
   Genes: TREVI0001_RS02085

8. Sedoheptulose 1,7-bisphosphate D-glyceraldehyde-3-phosphate-lyase, EC 4.1.2.13
   Sedoheptulose 1,7-bisphosphate <-> Dihydroxyacetone phosphate + D-Erythrose 4-phosphate  (cytosol)
   Genes: TREVI0001_RS09425

9. Ribokinase, EC 2.7.1.15
   ATP + D-ribose -> ADP + H+ + alpha-D-Ribose 5-phosphate  (cytosol)
   Genes: TREVI0001_RS05460

10. Phosphoribosylpyrophosphate Synthetase, EC 2.7.6.1
   ATP + alpha-D-Ribose 5-phosphate <-> AMP + H+ + 5-Phospho-alpha-D-ribose 1-diphosphate  (cytosol)
   Genes: TREVI0001_RS01095

11. Ribose-5-Phosphate Isomerase, EC 5.3.1.6
   alpha-D-Ribose 5-phosphate <-> D-ribulose 5-phosphate(2-)  (cytosol)
   Genes: TREVI0001_RS06835 or TREVI0001_RS07170

12. Ribulose 5-Phosphate 3-Epimerase, EC 5.1.3.1
   D-ribulose 5-phosphate(2-) <-> D-xylulose 5-phosphate(2-)  (cytosol)
   Genes: TREVI0001_RS08130

Genes: TREVI0001_RS05460, TREVI0001_RS06140, TREVI0001_RS04650, TREVI0001_RS09425, TREVI0001_RS02085, TREVI0001_RS01095, TREVI0001_RS08130, TREVI0001_RS06835, TREVI0001_RS07170, TREVI0001_RS10905